Arginine biosynthesis in Saccharomyces cerevisiae S288C
Subsystem of The Consensus Genome-Scale Metabolic Model of Yeast (hongzhonglu/digital_cell_course), a genome-scale metabolic model of Saccharomyces cerevisiae S288C. It holds 8 reactions and 7 genes.

1. acetylglutamate kinase, EC 1.2.1.38, 2.7.2.8
   ATP + N-acetyl-L-glutamate → ADP + N-acetyl-L-gamma-glutamyl phosphate  (mitochondrion)
   Genes: ARG56 [YER069W]
   KEGG R02649; MetaNetX MNXR95256

2. N-acetyl-g-glutamyl-phosphate reductase, EC 1.2.1.38, 2.7.2.8
   H+ + N-acetyl-L-gamma-glutamyl phosphate + NADPH → 2-acetamido-5-oxopentanoate + NADP(+) + phosphate  (mitochondrion)
   Genes: ARG56 [YER069W]
   KEGG R03443; MetaNetX MNXR95530

3. acteylornithine transaminase, EC 2.6.1.11
   2-acetamido-5-oxopentanoate + L-glutamate → 2-oxoglutarate + N(2)-acetyl-L-ornithine  (mitochondrion)
   Genes: ARG8 [YOL140W]
   KEGG R02283; MetaNetX MNXR95388

4. ornithine transacetylase, EC 2.3.1.1, 2.3.1.35
   L-glutamate + N(2)-acetyl-L-ornithine → N-acetyl-L-glutamate + ornithine  (mitochondrion)
   Genes: ARG7 [YMR062C]
   KEGG R02282; MetaNetX MNXR102221

5. arginase, EC 3.5.3.1
   H2O + L-arginine → ornithine + urea  (cytoplasm)
   Genes: CAR1 [YPL111W]
   KEGG R00551; MetaNetX MNXR95945

6. ornithine carbamoyltransferase, EC 2.1.3.3
   carbamoyl phosphate + ornithine → H+ + L-citrulline + phosphate  (cytoplasm)
   Genes: ARG3 [YJL088W]
   KEGG R01398; MetaNetX MNXR102137

7. argininosuccinate synthase, EC 6.3.4.5
   ATP + L-aspartate + L-citrulline ⇌ (N(omega)-L-arginino)succinic acid + AMP + diphosphate + H+  (cytoplasm)
   Genes: ARG1 [YOL058W]
   Evidence: PMID 35347
   KEGG R01954; MetaNetX MNXR138060
   Note: MetaNetX ID curated (PR #220)

8. argininosuccinate lyase, EC 4.3.2.1
   (N(omega)-L-arginino)succinic acid ⇌ fumarate + L-arginine  (cytoplasm)
   Genes: ARG4 [YHR018C]
   KEGG R01086; MetaNetX MNXR138059
   Note: MetaNetX ID curated (PR #220)